1639133.19 (emmamglass/ProbioticsAndWomensHealth): Toluene degradation
Organism: Citrobacter portucalensis
4 reactions and 4 genes.
The model file names no subsystems; reactions are grouped by the subsystem or pathway that their identifiers have in BiGG, VMH, KEGG or MetaCyc, so a group may be only a fragment of its pathway.
Gene identifiers with a prefix, such as cyo:CD187_23600, appear to be sequence matches in KEGG and can belong to other species.

- 2-Chloro-5-methyl-cis-dienelactone + H2O <=> 2-Chloro-5-methylmaleylacetate + H+ in the cytosol. Dienelactone Hydrolase (EC 3.1.1.45), encoded by cyo:CD187_23600 or cpot:FOB25_15170.
- 3-Chloro-2-methylmaleylacetate + H+ => 3-Chloro-2-methyldienelactone + H2O in the cytosol. Dienelactone Hydrolase (EC 3.1.1.45), encoded by cyo:CD187_23600 or cpot:FOB25_15170.
- E-Phenylitaconyl-CoA + H2O <=> (Hydroxymethylphenyl)succinyl-CoA in the cytosol. R05599 (EC 4.2.1.-), encoded by tbh:Tbon_00390.
- Phenylcarbinol + H2O + Oxidizedferredoxin <=> Toluol + O2 + 2 H+ + Reducedferredoxin in the cytosol. toluene, ferredoxin:oxygen oxidoreductase (EC 1.14.13.-, 1.14.15.-), encoded by ag:AAA26027.